One subsystem of AAA023D18Balanced (celawson87/reverseEcology), a genome-scale metabolic model of an organism or community that the file does not name: 3 reactions and 1 gene.

- ATP + CoA + H+ + Acetate ⇌ Acetyl-CoA + PPi + AMP in the cytoplasm. Acetate:CoA ligase (AMP-forming) (EC 6.2.1.1), encoded by kb|g.236152.CDS.133.
- ATP + H+ + Propionate → PPi + Propionyladenylate in the cytoplasm. Propanoate:CoA ligase (AMP-forming) (EC 6.2.1.1, 6.2.1.17), encoded by kb|g.236152.CDS.133.
- CoA + Propionyladenylate → AMP + Propionyl-CoA in the cytoplasm. Propinol adenylate:CoA ligase (AMP-forming) (EC 6.2.1.1, 6.2.1.17), encoded by kb|g.236152.CDS.133.

Subsystem: Protein Acetylation and Deacetylation in Bacteria|Methylcitrate cycle|Ketoisovalerate oxidoreductase|Pyruvate metabolism II: acetyl-CoA, acetogenesis from pyruvate